L-ascorbate biosynthesis VI (engineered pathway) in an organism or community that the file does not name
Subsystem of myb71 (jotech/gapseq), a genome-scale metabolic model of an organism or community that the file does not name. It holds 15 reactions and 5 genes.

1. L-Arabinono-1,5-lactone lactonohydrolase, EC 3.1.1.17
   H2O + L-Arabinono-1,5-lactone => H+ + L-Arabinonate  (cytosol)

2. L-Gulono-1,4-lactone lactonohydrolase, EC 3.1.1.17
   H2O + L-Gulonolactone <=> H+ + Gulonate  (cytosol)
   KEGG R02933; MetaNetX MNXR100250

3. epsilon-Caprolactone lactonohydrolase, EC 3.1.1.17
   H2O + 2-Oxepanone => H+ + 6-Hydroxyhexanoate  (cytosol)
   KEGG R03751; MetaNetX MNXR108397

4. L-Dehydroascorbate lactonohydrolase, EC 3.1.1.17
   H2O + Dehydroascorbate => 2,3-Dioxo-L-gulonate  (cytosol)
   KEGG R04785; MetaNetX MNXR97151

5. D-glucose:ubiquinone oxidoreductase, EC 1.1.5.2
   D-Glucose + Q => Gluconolactone + QH2  (cytosol)
   Genes: MYb71_1_232

6. D-Glucono-1,5-lactone lactonohydrolase, EC 3.1.1.17
   H2O + Gluconolactone => H+ + GLCN  (cytosol)
   KEGG R01519; MetaNetX MNXR107037

7. D-Gluconate:(acceptor) 2-oxidoreductase, EC 1.1.99.3
   H+ + FAD + GLCN => FADH2 + 2-Dehydro-D-gluconate  (cytosol)
   Genes: MYb71_1_564 or MYb71_2_1211
   KEGG R01741; MetaNetX MNXR107149

8. 2-dehydro-D-gluconate:NADP+ 2-oxidoreductase, EC 1.1.1.274
   NADP + 2-Dehydro-D-gluconate <=> H+ + NADPH + 2,5-diketo-D-gluconate  (cytosol)
   Genes: MYb71_2_1725
   KEGG R05823; MetaNetX MNXR109861

9. 2-dehydro-L-idonate:NADP+ 5-oxidoreductase, EC 1.1.1.274
   H+ + NADPH + 2,5-diketo-D-gluconate <=> NADP + 2-Dehydro-L-gulonate  (cytosol)
   Genes: MYb71_2_1725

10. 2-dehydro-L-idonate:NADP+ 5-oxidoreductase, EC 1.1.1.346
   NADP + L-Sorbosonate <=> H+ + NADPH + 2,5-diketo-D-gluconate  (cytosol)
   Genes: MYb71_2_1725 or MYb71_2_1805
   KEGG R08878; MetaNetX MNXR112370

11. 2-dehydro-D-gluconate:NADP+ 2-oxidoreductase, EC 1.1.1.274
   NADP + 2-Keto-D-gluconic acid <=> H+ + NADPH + 2,5-diketo-D-gluconate  (cytosol)
   Genes: MYb71_2_1725
   KEGG R05823; MetaNetX MNXR109861

12. 2-dehydro-L-idonate:NADP+ 5-oxidoreductase, EC 1.1.1.274
   NADP + 2-Dehydro-D-galactonate <=> H+ + NADPH + 2,5-diketo-D-gluconate  (cytosol)
   Genes: MYb71_2_1725

13. gluconolactonase, EC 3.1.1.17
   H2O [cytosol] + Gluconolactone [cytosol] => GLCN [cytosol] + H+ [extracellular space]
   KEGG R01519; MetaNetX MNXR107037

14. D-glucose:ubiquinone oxidoreductase, EC 1.1.5.2
   beta-D-Glucose + Q => Gluconolactone + QH2  (cytosol)
   Genes: MYb71_1_232

15. D-glucose:ubiquinone oxidoreductase, EC 1.1.5.2
   Q + ALPHA-D-GLUCOSE => Gluconolactone + QH2  (cytosol)
   Genes: MYb71_1_232

Genes: MYb71_1_564, MYb71_2_1211, MYb71_2_1725, MYb71_1_232, MYb71_2_1805